One subsystem of Path2Models BMID000000141915, a genome-scale metabolic model of Lactobacillus plantarum (strain JDM1): 12 reactions and 22 genes.
The model assigns no subsystems; reactions are grouped by the KEGG pathway of their KEGG reaction, so a group may be only a fragment of its pathway. Arrows are two-way because the pipeline did not curate directions.

1. ATP:(R)-glycerate 3-phosphotransferase, EC 2.7.1.31
   H(+) + 3-phospho-D-glycerate + ADP <-> D-glycerate + ATP  (intracellular)
   Genes: JDM1_2619 or MetaCyc_GHFY_2693_MONOMER

2. UDPglucose:1,2-diacylglycerol 3-D-glucosyltransferase, EC 2.4.1.157
   H(+) + UDP + 3-D-Glucosyl-1,2-diacylglycerol <-> UDP-D-glucose(2-) + 1,2-diacyl-sn-glycerol  (intracellular)
   Genes: JDM1_1078

3. ATP:1,2-diacylglycerol 3-phosphotransferase, EC 2.7.1.107
   H(+) + a 1,2-diacylglycerol-3-phosphate + ADP <-> ATP + 1,2-diacyl-sn-glycerol  (intracellular)
   Genes: JDM1_1659 or MetaCyc_GHFY_1699_MONOMER

4. 1,2-diacyl-sn-glycerol 3-phosphate phosphohydrolase, EC 3.1.3.4, 3.1.3.81
   1,2-diacyl-sn-glycerol + phosphate <-> a 1,2-diacylglycerol-3-phosphate + H2O  (intracellular)
   Genes: JDM1_1659

5. acyl-CoA:1-acyl-sn-glycerol-3-phosphate 2-O-acyltransferase, EC 2.3.1.51
   a 1,2-diacylglycerol-3-phosphate + CoA <-> 1-acyl-sn-glycerol 3-phosphate + acyl-CoA  (intracellular)
   Genes: JDM1_1722 or MetaCyc_GHFY_1762_MONOMER

6. acyl-CoA:sn-glycerol-3-phosphate 1-O-acyltransferase, EC 2.3.1.15
   CoA + 1-acyl-sn-glycerol 3-phosphate <-> acyl-CoA + sn-glycerol 3-phosphate(2-)  (intracellular)
   Genes: JDM1_1368 or JDM1_1549 or MetaCyc_GHFY_1408_MONOMER

7. ATP:glycerol 3-phosphotransferase, EC 2.7.1.30
   H(+) + sn-glycerol 3-phosphate(2-) + ADP <-> ATP + alditol  (intracellular)
   Genes: JDM1_0332 or JDM1_0694 or MetaCyc_GHFY_334_MONOMER or MetaCyc_GHFY_705_MONOMER

8. sn-glycerol-3-phosphate phosphohydrolase, EC 3.1.3.21
   H2O + sn-glycerol 3-phosphate(2-) <-> alditol + phosphate  (intracellular)
   Genes: JDM1_0332 or JDM1_0694

9. glycerol:NAD+ 2-oxidoreductase, EC 1.1.1.1, 1.1.1.14, 1.1.1.287, 1.1.1.6, 1.1.99.22
   H(+) + NADH(2-) + glycerone <-> NAD(+) + alditol  (intracellular)

10. propane-1,3-diol:NAD+ 1-oxidoreductase, EC 1.1.1.202
   H(+) + NADH(2-) + 3-hydroxypropanal <-> propane-1,3-diol + NAD(+)  (intracellular)
   Genes: JDM1_2434 or MetaCyc_GHFY_2508_MONOMER

11. ATP:glycerone phosphotransferase, EC 2.7.1.29
   H(+) + ADP + glycerone phosphate <-> ATP + glycerone  (intracellular)
   Genes: JDM1_0155 or JDM1_0157 or JDM1_0158 or MetaCyc_GHFY_159_MONOMER

12. Digalactosyl-diacylglycerol galactohydrolase, EC 3.2.1.22
   3-[alpha-D-galactosyl-(1->6)-beta-D-galactosyl]-1,2-diacyl-sn-glycerol + H2O <-> D-galactopyranose + 1,2-diacyl-3-beta-D-galactosyl-sn-glycerol  (intracellular)
   Genes: JDM1_0174 or JDM1_2777

Subsystem: Glycerolipid metabolism